One subsystem of Path2Models BMID000000141622, a genome-scale metabolic model of Micromonospora aurantiaca (strain ATCC 27029 / DSM 43813 / JCM 10878 / NBRC 16125 / INA 9442): 21 reactions and 35 genes.
The model assigns no subsystems; reactions are grouped by the KEGG pathway of their KEGG reaction, so a group may be only a fragment of its pathway. Arrows are two-way because the pipeline did not curate directions.

reaction | equation | compartment | EC | gene rule | PMID
4-imidazolone-5-propanoate amidohydrolase | H(+) + H2O + 4-Imidazolone-5-propanoate <=> H(+) + N-formimidoyl-L-glutamate(1-) | intracellular | 3.5.2.7 | Micau_1163 or MetaCyc_GHOD_1178_MONOMER | -
N-Formimino-L-glutamate formiminohydrolase | H2O + N-formimidoyl-L-glutamate(1-) <=> formamide + L-glutamate | intracellular | 3.5.3.8 | MetaCyc_GHOD_3078_MONOMER or MetaCyc_GHOD_5116_MONOMER | -
5-Amino-2-oxopentanoate:2-oxoglutarate aminotransferase | 3-(imidazol-4-yl)-2-oxopropyl phosphate(2-) + L-glutamate <=> L-histidinol phosphate(1-) + 2-oxoglutarate | intracellular | 2.6.1.9 | Micau_4454 or Micau_4960 or Micau_5822 or MetaCyc_GHOD_4489_MONOMER or MetaCyc_GHOD_5875_MONOMER | -
R00270 | H(+) + H2O + 4-oxoglutaramate <=> H(+) + NH4(+) + 2-oxoglutarate | intracellular | - | - | -
L-histidine ammonia-lyase (urocanate-forming) | NH4(+) + trans-urocanate <=> L-histidine zwitterion | intracellular | 4.3.1.3 | Micau_1162 or MetaCyc_GHOD_1177_MONOMER | -
L-histidine carboxy-lyase (histamine-forming) | H(+) + L-histidine zwitterion <=> CO(2) + histaminium | intracellular | 4.1.1.22, 4.1.1.28 | Micau_6135 | -
L-histidinal:NAD+ oxidoreductase | H2O + L-histidinal + NAD(+) <=> 2 H(+) + NADH(2-) + L-histidine zwitterion | intracellular | 1.1.1.23 | Micau_4455 or MetaCyc_GHOD_4490_MONOMER | -
S-adenosyl-L-methionine:L-histidine N-methyltransferase | H(+) + S-adenosyl-L-homocysteine + N(pros)-methyl-L-histidine <=> L-histidine zwitterion + S-adenosyl-L-methionine | intracellular | 2.1.1.- | Micau_1605 or Micau_4226 | -
Imidazole acetaldehyde:NAD+ oxidoreductase | 2 H(+) + NADH(2-) + imidazole-4-acetate <=> imidazole-4-acetaldehyde + H2O + NAD(+) | intracellular | 1.2.1.3 | Micau_0975 | -
L-Histidinol:NAD+ oxidoreductase | H(+) + NADH(2-) + L-histidinal <=> L-histidinol(1+) + NAD(+) | intracellular | 1.1.1.23 | Micau_4455 or MetaCyc_GHOD_4490_MONOMER | -
L-Histidinol-phosphate phosphohydrolase | L-histidinol(1+) + phosphate <=> L-histidinol phosphate(1-) + H2O | intracellular | 3.1.3.15 | Micau_5261 or MetaCyc_GHOD_5307_MONOMER | -
N-Methylhistamine:oxygen oxidoreductase (deaminating) (copper-containing) | H2O + N(tele)-methylhistaminium + dioxygen <=> NH4(+) + hydrogen peroxide + 1-methylimidazole-4-acetaldehyde | intracellular | 1.4.3.4 | Micau_3577 | -
N-Formimino-L-glutamate iminohydrolase | H2O + N-formimidoyl-L-glutamate(1-) <=> N-formyl-L-glutamate(2-) + NH4(+) | intracellular | 3.5.3.13 | MetaCyc_GHOD_1179_MONOMER | -
R04558 | H(+) + D-erythro-1-(imidazol-4-yl)glycerol 3-phosphate(2-) + 5-amino-1-(5-phospho-D-ribosyl)imidazole-4-carboxamide(2-) + L-glutamate <=> 5-[(5-phospho-1-deoxy-D-ribulos-1-ylimino)methylamino]-1-(5-phospho-D-ribosyl)imidazole-4-carboxamide + L-glutamine zwitterion | intracellular | 2.4.2.-, 4.1.3.- | Micau_4444 or Micau_4451 | -
N-(5'-Phospho-D-ribosylformimino)-5-amino-1- (5''-phospho-D-ribosyl)-4-imidazolecarboxamide ketol-isomerase | 1-(5-phospho-D-ribosyl)-5-[(5-phospho-D-ribosylamino)methylideneamino]imidazole-4-carboxamide(4-) <=> 5-[(5-phospho-1-deoxy-D-ribulos-1-ylimino)methylamino]-1-(5-phospho-D-ribosyl)imidazole-4-carboxamide | intracellular | 5.3.1.16 | Micau_4449 or MetaCyc_GHOD_4484_MONOMER | -
4,5-Dihydro-4-oxo-5-imidazolepropanoate hydro-lyase | H(+) + 4-Imidazolone-5-propanoate <=> H(+) + H2O + trans-urocanate | intracellular | 4.2.1.49 | Micau_1166 or MetaCyc_GHOD_1181_MONOMER | -
1-(5-phospho-D-ribosyl)-ATP:diphosphate phospho-alpha-D-ribosyl-transferase | ATP + 5-phosphoribosyl diphosphate <=> diphosphate(3-) + 1-(5-phospho-D-ribosyl)-ATP | intracellular | 2.4.2.17 | Micau_2362 or MetaCyc_GHOD_2390_MONOMER | -
Phosphoribosyl-ATP pyrophosphohydrolase | H(+) + diphosphate(3-) + 1-(5-phosphoribosyl)-5'-AMP <=> 1-(5-phospho-D-ribosyl)-ATP + H2O | intracellular | 3.6.1.31 | Micau_2361 or MetaCyc_GHOD_2389_MONOMER | -
D-erythro-1-(Imidazol-4-yl)glycerol 3-phosphate hydro-lyase | 3-(imidazol-4-yl)-2-oxopropyl phosphate(2-) + H2O <=> D-erythro-1-(imidazol-4-yl)glycerol 3-phosphate(2-) | intracellular | 4.2.1.19 | Micau_4453 or MetaCyc_GHOD_4488_MONOMER | -
1-(5-phospho-D-ribosyl)-AMP 1,6-hydrolase | 1-(5-phospho-D-ribosyl)-5-[(5-phospho-D-ribosylamino)methylideneamino]imidazole-4-carboxamide(4-) <=> 1-(5-phosphoribosyl)-5'-AMP + H2O | intracellular | 3.5.4.19 | Micau_4428 or MetaCyc_GHOD_4463_MONOMER | -
R04282 | H(+) + H2O + 4-Imidazolone-5-propanoate <=> H(+) + formyl-isoglutamine | intracellular | - | - | -

Genes: Micau_1163, MetaCyc_GHOD_1178_MONOMER, Micau_1166, MetaCyc_GHOD_1181_MONOMER, Micau_1162, MetaCyc_GHOD_1177_MONOMER, Micau_6135, Micau_0975, Micau_3577, Micau_2362, MetaCyc_GHOD_2390_MONOMER, Micau_4455, MetaCyc_GHOD_4490_MONOMER, Micau_5261, MetaCyc_GHOD_5307_MONOMER, Micau_4454, Micau_4960, Micau_5822, MetaCyc_GHOD_4489_MONOMER, MetaCyc_GHOD_5875_MONOMER, Micau_4453, MetaCyc_GHOD_4488_MONOMER, Micau_4449, MetaCyc_GHOD_4484_MONOMER, Micau_4428, MetaCyc_GHOD_4463_MONOMER, Micau_2361, MetaCyc_GHOD_2389_MONOMER, Micau_4444, Micau_4451, Micau_1605, Micau_4226, MetaCyc_GHOD_3078_MONOMER, MetaCyc_GHOD_5116_MONOMER, MetaCyc_GHOD_1179_MONOMER

Subsystem: Histidine metabolism